GCA_013393365.1 (dienerlab/2026_strain_course): genome-scale metabolic model of an organism or community that the file does not name
File GCA_013393365.1.xml.gz in the GitHub repository dienerlab/2026_strain_course.
gapseq version: 2.1.0; Sequence DB version: 1.5 (Bacteria, 2026-05-29)

The model has 1550 reactions, 1371 metabolites and 364 genes. Metabolites by compartment: cytosol 1212, extracellular space 145, periplasm 14.

Subsystems (reactions, genes):
- Reactions with no subsystem: 413, 69
- Exchange and demand reactions: 145, 0
- fatty acid elongation -- saturated: 88, 5
- anteiso-branched-chain fatty acid biosynthesis: 82, 8
- odd iso-branched-chain fatty acid biosynthesis: 82, 8
- even iso-branched-chain fatty acid biosynthesis: 82, 8
- mycolate biosynthesis: 79, 7
- streptorubin B biosynthesis: 77, 5
- 8-amino-7-oxononanoate biosynthesis I: 76, 6
- palmitate biosynthesis II (type II fatty acid synthase): 76, 7
- stearate biosynthesis II (bacteria and plants): 76, 7
- palmitoleate biosynthesis I (from (5Z)-dodec-5-enoate): 76, 7
- gondoate biosynthesis (anaerobic): 75, 5
- oleate biosynthesis IV (anaerobic): 75, 5
- (5Z)-dodecenoate biosynthesis II: 75, 5
- (5Z)-dodecenoate biosynthesis I: 75, 5
- PWY-8279: 75, 7
- cis-vaccenate biosynthesis: 66, 7
- stearate biosynthesis IV: 62, 5
- 8-amino-7-oxononanoate biosynthesis IV: 59, 4
- L-tryptophan degradation V (side chain pathway): 47, 3
- glycolysis I (from glucose 6-phosphate): 44, 11
- ethanol degradation II: 44, 3
- PWY-8427: 44, 1
- heterolactic fermentation: 42, 13
- aromatic biogenic amine degradation (bacteria): 42, 2
- glycolysis II (from fructose 6-phosphate): 40, 10
- glycolysis III (from glucose): 40, 9
- pyruvate fermentation to isobutanol (engineered): 39, 7
- pyrimidine deoxyribonucleotides de novo biosynthesis I: 37, 7
- glycolysis IV (plant cytosol): 37, 9
- pyrimidine deoxyribonucleotides de novo biosynthesis III: 35, 6
- pyrimidine deoxyribonucleotides de novo biosynthesis II: 35, 5
- palmitate biosynthesis I (type I fatty acid synthase): 35, 8
- 1,3-propanediol biosynthesis (engineered): 29, 6
- (S)-propane-1,2-diol degradation: 27, 8
- methylglyoxal degradation III: 27, 4
- butanol and isobutanol biosynthesis (engineered): 26, 8
- pyrimidine deoxyribonucleotides biosynthesis from CTP: 25, 8
- BIFIDOSHUNT2: 25, 12
- L-isoleucine biosynthesis I (from threonine): 24, 8
- Bifidobacterium shunt: 24, 12
- octane oxidation: 24, 1
- hypotaurine degradation: 24, 2
- L-valine degradation II: 24, 3
- limonene degradation IV (anaerobic): 23, 1
- 3-methylbutanol biosynthesis (engineered): 23, 4
- formaldehyde assimilation II (assimilatory RuMP Cycle): 23, 4
- L-isoleucine biosynthesis III: 22, 9
- gluconeogenesis I: 22, 14
- L-valine biosynthesis: 21, 6
- adenosine deoxyribonucleotides de novo biosynthesis II: 21, 3
- guanosine deoxyribonucleotides de novo biosynthesis II: 21, 3
- acetylene degradation: 21, 4
- ethanolamine utilization: 21, 4
- FOLATE-SYN-GS1: 21, 4
- tRNA charging: 21, 21
- pyruvate fermentation to ethanol I: 20, 3
- L-methionine biosynthesis I: 20, 6
- L-isoleucine biosynthesis II: 19, 9
- pyruvate fermentation to ethanol II: 19, 5
- guanosine ribonucleotides de novo biosynthesis: 19, 3
- (S)-lactate fermentation to propanoate, acetate and hydrogen: 19, 16
- pyruvate fermentation to ethanol III: 19, 2
- phenylethylamine degradation I: 19, 2
- TYR-DEG-4HPAC: 19, 2
- ethanol degradation I: 18, 2
- L-tryptophan degradation VI (via tryptamine): 18, 1
- pyrimidine deoxyribonucleotides dephosphorylation: 17, 1
- UTP and CTP de novo biosynthesis: 17, 3
- pyrimidine deoxyribonucleotide phosphorylation: 17, 3
- guanosine deoxyribonucleotides de novo biosynthesis I: 17, 2
- adenosine deoxyribonucleotides de novo biosynthesis: 17, 2
- purine ribonucleosides degradation: 16, 4
- PWY-8440: 16, 5
- L-isoleucine biosynthesis IV: 15, 6
- tunicamycin biosynthesis: 15, 1
- ppGpp biosynthesis: 15, 1
- CMP phosphorylation: 15, 2
- purine deoxyribonucleosides salvage: 15, 3
- N10-formyl-tetrahydrofolate biosynthesis: 15, 5
- adenine and adenosine salvage III: 15, 3
- Entner-Doudoroff pathway III (semi-phosphorylative): 14, 8
- PEPTIDOGLYCANSYN-PWY2: 14, 10
- PWY-8086-GS: 14, 13
- Calvin-Benson-Bassham cycle: 14, 6
- methylerythritol phosphate pathway I: 14, 5
- methylerythritol phosphate pathway II: 14, 5
- purine nucleobases degradation II (anaerobic): 13, 6
- inosine 5'-phosphate degradation: 13, 3
- guanine and guanosine salvage: 13, 3
- xanthine and xanthosine salvage: 13, 3
- adenine and adenosine salvage V: 13, 2
- purine deoxyribonucleosides degradation I: 13, 2
- adenosine nucleotides degradation II: 13, 2
- fatty acid biosynthesis initiation I: 13, 4
- methylaspartate cycle: 12, 7
- UDP-N-acetylmuramoyl-pentapeptide biosynthesis II (lysine-containing): 12, 8
- TCA cycle IV (2-oxoglutarate decarboxylase): 12, 5
- reductive TCA cycle II: 12, 8
- muropeptide degradation: 12, 1
- adenine and adenosine salvage I: 12, 2
- guanosine nucleotides degradation III: 12, 3
- fluoroacetate and fluorothreonine biosynthesis: 12, 3
- sucrose degradation II (sucrose synthase): 11, 4
- reductive TCA cycle I: 11, 6
- incomplete reductive TCA cycle: 11, 6
- UMP biosynthesis II: 11, 6
- pyruvate fermentation to propanoate I: 11, 9
- uracil degradation I (reductive): 11, 2
- thymine degradation: 11, 2
- salinosporamide A biosynthesis: 11, 2
- flavin biosynthesis I (bacteria and plants): 10, 4
- reductive glycine pathway of autotrophic CO2 fixation: 10, 3
- UDP-N-acetylmuramoyl-pentapeptide biosynthesis I (meso-diaminopimelate containing): 10, 8
- L-arginine degradation X (arginine monooxygenase pathway): 10, 2
- tetrahydrofolate biosynthesis: 10, 3
- TCA cycle VII (acetate-producers): 10, 6
- pyrimidine deoxyribonucleosides degradation: 10, 2
- L-threonine degradation I: 9, 6
- L-arginine biosynthesis I (via L-ornithine): 9, 8
- L-arginine biosynthesis II (acetyl cycle): 9, 8
- UDP-N-acetyl-D-glucosamine biosynthesis I: 9, 4
- formaldehyde assimilation I (serine pathway): 9, 5
- pyruvate fermentation to butanol I: 9, 6
- sucrose degradation IV (sucrose phosphorylase): 9, 3
- starch biosynthesis: 9, 3
- TCA cycle V (2-oxoglutarate synthase): 9, 5
- TCA cycle VI (Helicobacter): 9, 5
- TCA cycle I (prokaryotic): 9, 4
- TCA cycle VIII (Chlamydia): 9, 4
- mandelate degradation I: 9, 1
- 1,3-dimethylbenzene degradation to 3-methylbenzoate: 9, 2
- 1,4-dimethylbenzene degradation to 4-methylbenzoate: 9, 2
- 2,5-xylenol and 3,5-xylenol degradation: 9, 3
- ethylmalonyl-CoA pathway: 9, 1
- (R)- and (S)-3-hydroxybutanoate biosynthesis (engineered): 9, 1
- 4-oxopentanoate degradation: 9, 1
- PWY-8425: 9, 1
- polyhydroxybutanoate biosynthesis: 9, 1
- di-trans,poly-cis-undecaprenyl phosphate biosynthesis: 9, 1
- pyruvate decarboxylation to acetyl CoA: 8, 4
- L-arginine biosynthesis III (via N-acetyl-L-citrulline): 8, 7
- D-galactose degradation I (Leloir pathway): 8, 4
- indole-3-acetate biosynthesis III (bacteria): 8, 1
- indole-3-acetate biosynthesis IV (bacteria): 8, 1
- acrylonitrile degradation I: 8, 1
- L-lysine biosynthesis I: 8, 6
- L-lysine biosynthesis II: 8, 7
- L-lysine biosynthesis III: 8, 5
- L-lysine biosynthesis VI: 8, 6
- UMP biosynthesis I: 8, 5
- UMP biosynthesis III: 8, 6
- UDP-N-acetylmuramoyl-pentapeptide biosynthesis III (meso-diaminopimelate containing): 8, 6
- 3-hydroxypropanoate cycle: 8, 5
- pentose phosphate pathway (non-oxidative branch) II: 8, 2
- folate transformations I: 8, 4
- partial TCA cycle (obligate autotrophs): 8, 3
- PWY-8448: 8, 1
- 3-chlorotoluene degradation II: 8, 2
- toluene degradation to benzoate: 8, 2
- m-cresol degradation: 8, 2
- adenosylcobinamide-GDP biosynthesis from cobyrinate a,c-diamide: 8, 3
- succinate to cytochrome bo oxidase electron transfer: 8, 3
- succinate to cytochrome bd oxidase electron transfer: 8, 3
- pyruvate fermentation to (R)-acetoin I: 7, 3
- pyruvate fermentation to (R)-acetoin II: 7, 3
- pyruvate fermentation to (S)-acetoin: 7, 3
- lactate fermentation to acetate, CO2 and hydrogen (Desulfovibrionales): 7, 8
- glycine cleavage: 7, 3
- 2-oxoisovalerate decarboxylation to isobutanoyl-CoA: 7, 3
- 2-oxoglutarate decarboxylation to succinyl-CoA: 7, 3
- L-asparagine biosynthesis III (tRNA-dependent): 7, 6
- UDP-alpha-D-glucose biosynthesis I: 7, 3
- THRBIOSYN-GS: 7, 5
- L-ornithine degradation II (Stickland reaction): 7, 4
- L-cysteine degradation II: 7, 4
- S-(6-hydroxy-4-methylhexan-4-yl)-L-cysteinylglycine degradation: 7, 4
- glucosylglycerol biosynthesis: 7, 3
- folate polyglutamylation: 7, 3
- L-leucine biosynthesis: 7, 3
- cob(II)yrinate a,c-diamide biosynthesis II (late cobalt incorporation): 7, 3
- adenosylcobinamideGDP salvage from cobinamide II: 7, 2
- aerobic respiration I (cytochrome c): 7, 1
- NADH to fumarate electron transfer: 7, 1
- hydrogen to fumarate electron transfer: 7, 1
- glycerol-3-phosphate to fumarate electron transfer: 7, 1
- succinate to chytochrome c oxidase via cytochrome c6: 7, 1
- succinate to cytochrome c oxidase via plastocyanin: 7, 1
- succinate to plastoquinol oxidase: 7, 1
- tetrapyrrole biosynthesis I (from glutamate): 6, 6
- S-adenosyl-L-methionine cycle II: 6, 3
- glycine betaine degradation I: 6, 2
- glycine betaine degradation III: 6, 2
- L-isoleucine biosynthesis V: 6, 1
- L-arginine degradation I (arginase pathway): 6, 1
- L-proline degradation I: 6, 1
- ethylene biosynthesis II (microbes): 6, 1
- L-alanine degradation I: 6, 3
- ansatrienin biosynthesis: 6, 3
- PWY-8072: 6, 3
- peptidoglycan recycling I: 6, 4
- 6-hydroxymethyl-dihydropterin diphosphate biosynthesis I: 6, 1
- ethylene glycol biosynthesis (engineered): 6, 5
- L-cysteine biosynthesis III (from L-homocysteine): 6, 4
- L-valine degradation I: 6, 2
- L-tryptophan biosynthesis: 6, 5
- glycerol degradation III: 6, 3
- biotin-carboxyl carrier protein assembly: 6, 2
- D-phenylglycine degradation: 6, 1
- ethylene glycol degradation: 6, 2
- thiamine salvage IV (yeast): 6, 2
- pinoresinol degradation: 6, 1
- cob(II)yrinate a,c-diamide biosynthesis I (early cobalt insertion): 6, 3
- 3,8-divinyl-chlorophyllide a biosynthesis I (aerobic, light-dependent): 6, 4
- 3,8-divinyl-chlorophyllide a biosynthesis III (aerobic, light independent): 6, 4
- 2-carboxy-1,4-naphthoquinol biosynthesis: 6, 4
- poly(ribitol phosphate) wall teichoic acid biosynthesis I (B. subtilis): 5, 3
- poly(ribitol phosphate) wall teichoic acid biosynthesis II (S. aureus): 5, 3
- poly(3-O-beta-D-glucopyranosyl-N-acetylgalactosamine 1-phosphate) wall teichoic acid biosynthesis: 5, 3
- poly(glycerol phosphate) wall teichoic acid biosynthesis: 5, 3
- adenosine ribonucleotides de novo biosynthesis: 5, 3
- urea cycle: 5, 5
- ARGDEGRAD-PWY2: 5, 2
- protocatechuate degradation I (meta-cleavage pathway): 5, 6
- ammonia assimilation cycle III: 5, 6
- L-glutamate biosynthesis I: 5, 6
- glutaminyl-tRNAgln biosynthesis via transamidation: 5, 4
- erythro-tetrahydrobiopterin biosynthesis I: 5, 1
- preQ0 biosynthesis: 5, 1
- threo-tetrahydrobiopterin biosynthesis: 5, 1
- 6-hydroxymethyl-dihydropterin diphosphate biosynthesis IV (Plasmodium): 5, 1
- tetrahydromonapterin biosynthesis: 5, 1
- toxoflavin biosynthesis: 5, 2
- L-lysine degradation X: 5, 2
- L-lysine degradation I: 5, 2
- ARGSYN-SUCC-PWY: 5, 5
- L-arginine biosynthesis IV (archaebacteria): 5, 5
- L-lysine degradation V: 5, 3
- vancomycin resistance II: 5, 3
- staphyloferrin A biosynthesis: 5, 3
- staphylopine biosynthesis: 5, 3
- PWY-8140: 5, 3
- S-methyl-5-thio-alpha-D-ribose 1-phosphate degradation II: 5, 5
- S-methyl-5-thio-alpha-D-ribose 1-phosphate degradation III: 5, 5
- L-methionine degradation II: 5, 3
- beta-alanine degradation II: 5, 1
- glyoxylate assimilation: 5, 2
- erythritol biosynthesis I: 5, 4
- L-cysteine biosynthesis I: 5, 4
- reductive acetyl coenzyme A pathway I (homoacetogenic bacteria): 5, 3
- LWP-GS: 5, 3
- photorespiration II: 5, 4
- dTDP-L-rhamnose biosynthesis: 5, 2
- glucose and glucose-1-phosphate degradation: 5, 2
- glycogen degradation I: 5, 2
- glycogen biosynthesis I (from ADP-D-Glucose): 5, 2
- GDP-glucose biosynthesis: 5, 2
- streptomycin biosynthesis: 5, 2
- glycogen degradation II: 5, 2
- glycogen biosynthesis III (from alpha-maltose 1-phosphate): 5, 2
- CDP-6-deoxy-D-gulose biosynthesis: 5, 2
- NAD phosphorylation and dephosphorylation: 5, 0
- diethylphosphate degradation: 5, 0
- sedoheptulose bisphosphate bypass: 5, 2
- IMPSYN-HIGH-HCO3: 5, 3
- inosine-5'-phosphate biosynthesis I: 5, 3
- 4-nitrotoluene degradation I: 5, 1
- p-cymene degradation to p-cumate: 5, 1
- (-)-dehydrodiconiferyl alcohol degradation: 5, 1
- L-threonine degradation III (to methylglyoxal): 5, 2
- pyrimidine ribonucleosides degradation: 5, 2
- heme b biosynthesis I (aerobic): 5, 2
- ADP-L-glycero-beta-D-manno-heptose biosynthesis: 5, 3
- adenosylcobalamin salvage from cobalamin: 5, 1
- adenosylcobinamide-GDP salvage from cobinamide I: 5, 1
- peptidoglycan maturation (meso-diaminopimelate containing): 5, 3
- superoxide radicals degradation: 4, 1
- PWY2: 4, 1
- UTP and CTP dephosphorylation I: 4, 3
- NAD salvage pathway I (PNC VI cycle): 4, 2
- L-methionine degradation I (to L-homocysteine): 4, 2
- S-adenosyl-L-methionine salvage I: 4, 2
- PWY-6151-GS: 4, 2
- spermidine biosynthesis I: 4, 2
- pyruvate fermentation to acetate II: 4, 4
- L-carnitine degradation III: 4, 6
- methylgallate degradation: 4, 5
- L-serine degradation: 4, 1
- L-lysine fermentation to acetate and butanoate: 4, 4
- gallate degradation III (anaerobic): 4, 4
- cis-genanyl-CoA degradation: 4, 1
- L-asparagine degradation I: 4, 3
- L-glutamine degradation I: 4, 3
- L-ornithine biosynthesis I: 4, 4
- mycolyl-arabinogalactan-peptidoglycan complex biosynthesis: 4, 3
- purine nucleobases degradation I (anaerobic): 4, 3
- Salmonella enterica serotype O:54 O antigen biosynthesis: 4, 2
- Escherichia coli serotype O:85/Salmonella enterica serotype O:17 O antigen biosynthesis: 4, 2
- Escherichia coli serotype O:1B/Salmonella enterica serotype O:42 O antigen biosynthesis: 4, 2
- L-homoserine biosynthesis: 4, 3
- dimethyl sulfide biosynthesis from methionine: 4, 3
- 4-aminobutanoate degradation III: 4, 1
- GDP-mannose biosynthesis: 4, 1
- sucrose degradation III (sucrose invertase): 4, 1
- 1,5-anhydrofructose degradation: 4, 1
- sucrose biosynthesis III: 4, 1
- formaldehyde oxidation I: 4, 1
- conversion of succinate to propanoate: 4, 6
- putrescine degradation V: 4, 2
- 2'-deoxy-alpha-D-ribose 1-phosphate degradation: 4, 3
- L-leucine degradation I: 4, 3
- bisabolene biosynthesis (engineered): 4, 1
- 4-hydroxymandelate degradation: 4, 1
- CMP-3-deoxy-D-manno-octulosonate biosynthesis: 4, 3
- tetrahydrofolate biosynthesis II: 4, 2
- pyruvate fermentation to butanoate: 4, 2
- FUCDEGRA-NP: 4, 1
- L-lactaldehyde degradation (anaerobic): 4, 1
- 4-nitrophenol degradation I: 4, 1
- 4-hydroxyacetophenone degradation: 4, 1
- choline biosynthesis III: 4, 1
- phosphatidylcholine biosynthesis I: 4, 1
- (aminomethyl)phosphonate degradation: 3, 2
- glyphosate degradation III: 3, 2
- tetrapyrrole biosynthesis II (from glycine): 3, 3
- oleandomycin activation/inactivation: 3, 5
- UTP and CTP dephosphorylation II: 3, 2
- ATP biosynthesis: 3, 1
- NAD salvage pathway II (PNC IV cycle): 3, 2
- aminopropylcadaverine biosynthesis: 3, 3
- reductive monocarboxylic acid cycle: 3, 1
- acetate and ATP formation from acetyl-CoA I: 3, 2
- tetracenomycin C biosynthesis: 3, 3
- curacin A biosynthesis: 3, 3
- PWY-8328: 3, 0
- acetate conversion to acetyl-CoA: 3, 0
- L-proline biosynthesis I: 3, 2
- UDP-alpha-D-galactose biosynthesis: 3, 2
- citrate degradation: 3, 2
- NAD de novo biosynthesis I (from aspartate): 3, 1
- L-threonine degradation II: 3, 2
- UDP-N-acetyl-alpha-D-mannosaminouronate biosynthesis: 3, 1
- dipicolinate biosynthesis: 3, 3
- thiamine diphosphate biosynthesis II (Bacillus): 3, 2
- thiamine diphosphate biosynthesis I (E. coli): 3, 2
- L-homocysteine biosynthesis: 3, 4
- myo-inositol degradation I: 3, 0
- acrylate degradation: 3, 0
- propanoyl-CoA degradation II: 3, 0
- 1,2-dichloroethane degradation: 3, 1
- CMP-legionaminate biosynthesis I: 3, 2
- urea degradation I: 3, 1
- propanoyl CoA degradation I: 3, 3
- putrescine degradation I: 3, 1
- putrescine degradation IV: 3, 1
- 2,4-dinitrotoluene degradation: 3, 1
- formate assimilation into 5,10-methylenetetrahydrofolate: 3, 2
- phosphate acquisition: 3, 0
- 5-aminoimidazole ribonucleotide biosynthesis I: 3, 3
- 5-aminoimidazole ribonucleotide biosynthesis II: 3, 3
- pyrimidine ribonucleosides salvage III: 3, 1
- L-alanine biosynthesis I: 3, 1
- L-isoleucine degradation I: 3, 1
- L-leucine degradation IV (Stickland reaction): 3, 1
- L-valine degradation III (oxidative Stickland reaction): 3, 1
- PWY-8184: 3, 1
- L-leucine degradation V (oxidative Stickland reaction): 3, 1
- mono-trans, poly-cis decaprenyl phosphate biosynthesis: 3, 1
- L-citrulline degradation: 3, 2
- L-threonine biosynthesis: 3, 2
- pentose phosphate pathway (non-oxidative branch): 3, 2
- CMP-8-amino-3,8-dideoxy-D-manno-octulosonate biosynthesis: 3, 2
- chorismate biosynthesis from 3-dehydroquinate: 3, 3
- Entner-Doudoroff shunt: 3, 4
- thiamine diphosphate biosynthesis III (Staphylococcus): 3, 1
- 1,2-propanediol biosynthesis from lactate (engineered): 3, 3
- phosphopantothenate biosynthesis I: 3, 1
- 1,4-dichlorobenzene degradation: 3, 1
- gamma-hexachlorocyclohexane degradation: 3, 1
- resorcinol degradation: 3, 1
- pentachlorophenol degradation: 3, 1
- 4-nitrophenol degradation II: 3, 1
- 4-sulfocatechol degradation: 3, 1
- 3,5-dichlorocatechol degradation: 3, 1
- 4-chlorocatechol degradation: 3, 1
- 3-chlorocatechol degradation I (ortho): 3, 1
- 4,5-dichlorocatechol degradation: 3, 1
- 3,4,6-trichlorocatechol degradation: 3, 1
- chlorosalicylate degradation: 3, 1
- 2,4,6-trichlorophenol degradation: 3, 1
- 3-chlorocatechol degradation II (ortho): 3, 1
- 2,4,5-trichlorophenoxyacetate degradation: 3, 1
- 4-aminophenol degradation: 3, 1
- gamma-resorcylate degradation II: 3, 1
- gamma-resorcylate degradation I: 3, 1
- biotin biosynthesis from 8-amino-7-oxononanoate I: 3, 2
- siroheme biosynthesis: 3, 1
- factor 430 biosynthesis: 3, 1
- 3,8-divinyl-chlorophyllide a biosynthesis II (anaerobic): 3, 3
- heme b biosynthesis IV (Gram-positive bacteria): 3, 2
- coenzyme A biosynthesis I (prokaryotic): 3, 1
- lipid IVA biosynthesis: 3, 3
- lipid IVA biosynthesis (P. putida): 3, 3
- lipid IVA biosynthesis (P. gingivalis): 3, 3
- lipid IVA biosynthesis (generic): 3, 3
- lipid IVA biosynthesis (2,3-diamino-2,3-dideoxy-D-glucopyranose-containing): 3, 3
- lipid IVA biosynthesis (Vibrio cholerae serogroup O1 El Tor): 3, 3
- lipid IVA biosynthesis (H. pylori): 3, 3
- thiazole component of thiamine diphosphate biosynthesis II: 3, 1
- thiazole component of thiamine diphosphate biosynthesis I: 3, 1
- THIAZOLE-SYN-GS1: 3, 1
- vanillin and vanillate degradation I: 3, 1
- vanillin and vanillate degradation II: 3, 1
- mupirocin biosynthesis: 3, 2
- molybdopterin biosynthesis: 3, 2
- PPI-HYD: 2, 2
- pyruvate fermentation to acetoin III: 2, 3
- NA-F0F1ATPSYN: 2, 1
- PI-ABC-TRANS: 2, 2
- arsenate detoxification I: 2, 2
- glutathione-peroxide redox reactions: 2, 1
- NAD salvage pathway III (to nicotinamide riboside): 2, 1
- L-glutamine degradation II: 2, 3
- polyphosphate metabolism: 2, 1
- guadinomine B biosynthesis: 2, 2
- flavin biosynthesis IV (mammalian): 2, 0
- S-adenosyl-L-methionine biosynthesis: 2, 1
- spermine biosynthesis: 2, 1
- spermidine biosynthesis III: 2, 3
- lactate biosynthesis (archaea): 2, 1
- L-rhamnose degradation II: 2, 1
- L-lactaldehyde degradation (aerobic): 2, 1
- L-malate degradation II: 2, 5
- sulfoacetaldehyde degradation I: 2, 3
- sulfolactate degradation II: 2, 3
- L-glutamate biosynthesis II: 2, 3
- L-glutamate degradation V (via hydroxyglutarate): 2, 3
- 4-aminobutanoate degradation V: 2, 3
- L-glutamate degradation X: 2, 3
- L-glutamate degradation XI (reductive Stickland reaction): 2, 3
- ammonia assimilation cycle II: 2, 3
- L-arabinose degradation III: 2, 2
- D-xylose degradation V: 2, 2
- L-lysine biosynthesis V: 2, 2
- teichuronic acid biosynthesis (B. subtilis 168): 2, 3
- type I lipoteichoic acid biosynthesis (S. aureus): 2, 1
- glycine degradation (Stickland reaction): 2, 1
- 6-hydroxymethyl-dihydropterin diphosphate biosynthesis III (Chlamydia): 2, 1
- ectoine biosynthesis: 2, 2
- spermidine biosynthesis II: 2, 2
- PWY-6559-2: 2, 2
- norspermidine biosynthesis: 2, 2
- grixazone biosynthesis: 2, 2
- L-methionine biosynthesis IV: 2, 2
- platensimycin biosynthesis: 2, 2
- cremeomycin biosynthesis: 2, 2
- PWY-8187: 2, 1
- pyruvate fermentation to lactate: 2, 3
- 4-hydroxyphenylacetate degradation: 2, 1
- glycine biosynthesis IV: 2, 0
- L-threonine degradation IV: 2, 0
- CDP-diacylglycerol biosynthesis I: 2, 1
- CDP-diacylglycerol biosynthesis III: 2, 1
- CDP-diacylglycerol biosynthesis II: 2, 1
- beta-alanine biosynthesis II: 2, 1
- glycine biosynthesis I: 2, 1
- 4-hydroxy-2(1H)-quinolone biosynthesis: 2, 1
- PRPP biosynthesis: 2, 1
- ribose phosphorylation: 2, 1
- GAPDHSYNEC-RXN-PWY: 2, 1
- 2-deoxy-D-ribose degradation I: 2, 1
- galactitol degradation: 2, 2
- lactose and galactose degradation I: 2, 2
- N-acetyl-D-galactosamine degradation: 2, 2
- D-galactosamine and N-acetyl-D-galactosamine degradation: 2, 2
- pyrimidine ribonucleosides salvage II: 2, 1
- mevalonate pathway II (archaea): 2, 0
- isoprene biosynthesis II (engineered): 2, 0
- mevalonate pathway I: 2, 0
- formaldehyde oxidation VII (THF pathway): 2, 1
- guanine and guanosine salvage II: 2, 1
- adenine salvage: 2, 1
- D-arabinose degradation I: 2, 1
- D-xylose degradation IV: 2, 3
- pentose phosphate pathway (partial): 2, 1
- trans, trans-farnesyl diphosphate biosynthesis: 2, 1
- pyridoxal 5'-phosphate biosynthesis I: 2, 1
- 3-dehydroquinate biosynthesis I: 2, 2
- L-arginine degradation VIII (arginine oxidase pathway): 2, 1
- L-arginine degradation IX (arginine:pyruvate transaminase pathway): 2, 1
- glucose degradation (oxidative): 2, 1
- fructose degradation: 2, 2
- pyrimidine deoxyribonucleosides salvage: 2, 1
- allantoin degradation to ureidoglycolate II (ammonia producing): 2, 1
- glycine betaine biosynthesis I (Gram-negative bacteria): 2, 1
- choline degradation I: 2, 1
- glycine betaine biosynthesis II (Gram-positive bacteria): 2, 1
- L-histidine biosynthesis: 2, 3
- biotin biosynthesis from 8-amino-7-oxononanoate II: 2, 1
- biotin biosynthesis from 8-amino-7-oxononanoate III: 2, 1
- heme b biosynthesis V (aerobic): 2, 1
- heme b biosynthesis II (oxygen-independent): 2, 1
- 8-amino-7-oxononanoate biosynthesis III: 2, 2
- hydroxymethylpyrimidine salvage: 2, 1
- L-selenocysteine biosynthesis I (bacteria): 2, 2
- 4-nitrotoluene degradation II: 2, 1
- 4-chloronitrobenzene degradation: 2, 1
- 2-amino-3-carboxymuconate semialdehyde degradation to 2-hydroxypentadienoate: 2, 1
- 2-aminophenol degradation: 2, 1
- adenosylcobalamin biosynthesis from adenosylcobinamide-GDP I: 2, 1
- adeninyl adenosylcobamide biosynthesis from adenosylcobinamide-GDP: 2, 1
- 2-methyladeninyl adenosylcobamide biosynthesis from adenosylcobinamide-GDP: 2, 1
- 5-methoxy-6-methylbenzimidazolyl adenosylcobamide biosynthesis from adenosylcobinamide-GDP: 2, 1
- 5-methoxybenzimidazolyl adenosylcobamide biosynthesis from adenosylcobinamide-GDP: 2, 1
- 5-methylbenzimidazolyl adenosylcobamide biosynthesis from adenosylcobinamide-GDP: 2, 1
- 5-hydroxybenzimidazolyl adenosylcobamide biosynthesis from adenosylcobinamide-GDP: 2, 1
- benzimidazolyl adenosylcobamide biosynthesis from adenosylcobinamide-GDP: 2, 1
- S-methyl-5-thio-alpha-D-ribose 1-phosphate degradation I: 2, 1
- 5'-deoxyadenosine degradation I: 2, 1
- 5'-deoxyadenosine degradation II: 2, 1
- Kdo transfer to lipid IVA I: 2, 1
- Kdo transfer to lipid IVA (P. putida): 2, 1
- Kdo transfer to lipid IVA (P. gingivalis): 2, 1
- Kdo transfer to lipid IVA (generic): 2, 1
- Kdo transfer to lipid IVA (Brucella): 2, 1
- Kdo transfer to lipid IVA (H. pylori): 2, 1
- proline to cytochrome bo oxidase electron transfer: 2, 3
- benzoyl-CoA degradation III (anaerobic): 2, 2
- 4-coumarate degradation (anaerobic): 2, 1
- 4-coumarate degradation (aerobic): 2, 1
- trans-caffeate degradation (aerobic): 2, 1
- mycothiol oxidation: 2, 1
- uracil degradation III: 2, 1
- candicidin biosynthesis: 2, 0
- carbon tetrachloride degradation II: 2, 1
- hydrogen production VI: 2, 1
- polymyxin resistance: 2, 1
- pyruvate to cytochrome bo oxidase electron transfer: 2, 4
- pyruvate to cytochrome bd oxidase electron transfer: 2, 4
- NADH repair (prokaryotes): 2, 1
- NADPH repair (prokaryotes): 2, 1
- succinate fermentation to butanoate: 2, 3
- [2Fe-2S] iron-sulfur cluster biosynthesis: 2, 1
- tRNA-uridine 2-thiolation and selenation (bacteria): 2, 1
- bis(guanylyl molybdopterin) cofactor sulfurylation: 2, 1
- cytidylyl molybdenum cofactor sulfurylation: 2, 1
- L-alanine biosynthesis III: 2, 1
- glycolate and glyoxylate degradation I: 1, 2
- long chain fatty acid ester synthesis (engineered): 1, 3
- dipyrromethane cofactor biosynthesis: 1, 1
- EXC-STARCH-N27: 1, 1
- arsenate detoxification III (mycothiol): 1, 1
- arsenate detoxification II: 1, 1
- molybdenum cofactor biosynthesis: 1, 1
- roxarsone degradation I: 1, 1
- PWY-8421: 1, 1
- PWY-8422: 1, 1
- PWY-8423: 1, 1
- PWY2B4Q-9: 1, 1
- methylglyoxal degradation VII: 1, 1
- L-alanine degradation II (to D-lactate): 1, 1
- L-glutamate degradation I: 1, 1
- ethene biosynthesis IV (engineered): 1, 1
- L-glutamate biosynthesis III: 1, 3
- 5-oxo-L-proline metabolism: 1, 1
- trans-4-hydroxy-L-proline degradation II: 1, 1
- D-galacturonate degradation II: 1, 1
- D-galactarate degradation II: 1, 1
- D-glucarate degradation II: 1, 1
- D-glucuronate degradation II: 1, 1
- L-lyxonate degradation: 1, 1
- coenzyme B biosynthesis: 1, 1
- FeMo cofactor biosynthesis: 1, 1
- oxalate degradation IV: 1, 2
- UDP-alpha-D-glucuronate biosynthesis (from UDP-glucose): 1, 1
- glycine biosynthesis III: 1, 2
- CMP-N-acetylneuraminate biosynthesis II (bacteria): 1, 0
- UDP-N-acetyl-D-galactosamine biosynthesis I: 1, 2
- desferrioxamine E biosynthesis: 1, 1
- desferrioxamine B biosynthesis: 1, 1
- bisucaberin biosynthesis: 1, 1
- PWY0-1601: 1, 1
- PWY-8402: 1, 1
- L-glutamate degradation II: 1, 3
- L-aspartate degradation II (aerobic): 1, 3
- L-aspartate degradation III (anaerobic): 1, 3
- PWY-8419: 1, 3
- 5,6-dimethylbenzimidazole biosynthesis I (aerobic): 1, 0
- roseoflavin biosynthesis: 1, 0
- PWY4: 1, 0
- L-arginine degradation IV (arginine decarboxylase/agmatine deiminase pathway): 1, 2
- putrescine biosynthesis I: 1, 2
- putrescine biosynthesis II: 1, 2
- arginine dependent acid resistance: 1, 2
- L-arginine degradation III (arginine decarboxylase/agmatinase pathway): 1, 2
- formaldehyde oxidation IV (thiol-independent): 1, 1
- thiamine salvage I: 1, 1
- INDOLE-SALVAGE-PWY: 1, 1
- 4-aminobutanoate degradation I: 1, 1
- N-methylpyrrolidone degradation: 1, 1
- nicotine degradation I (pyridine pathway): 1, 1
- 4-aminobutanoate degradation II: 1, 1
- nicotine degradation II (pyrrolidine pathway): 1, 1
- jadomycin biosynthesis: 1, 3
- crotonyl-CoA/ethylmalonyl-CoA/hydroxybutyryl-CoA cycle (engineered): 1, 2
- PWY3: 1, 1
- pyrimidine nucleobases salvage I: 1, 1
- cytidine-5'-diphosphate-glycerol biosynthesis: 1, 2
- D-tagatose degradation: 1, 1
- adenine and adenosine salvage II: 1, 0
- 4-methylphenol degradation to protocatechuate: 1, 1
- UDP-alpha-D-galacturonate biosynthesis I (from UDP-D-glucuronate): 1, 1
- aminopropanol phosphate biosynthesis II: 1, 1
- UDP-beta-L-arabinose biosynthesis I (from UDP-alpha-D-xylose): 1, 1
- succinoglycan biosynthesis: 1, 1
- Salmonella enterica serotype O:4 O antigen biosynthesis (group B1): 1, 1
- Salmonella enterica serotype O:8 O antigen biosynthesis: 1, 1
- Salmonella enterica serotype O:9 O antigen biosynthesis: 1, 1
- Salmonella enterica serotype O:3,10 O antigen biosynthesis: 1, 1
- Salmonella enterica serotype O:9,46 O antigen biosynthesis: 1, 1
- Salmonella enterica serotype O:2 O antigen biosynthesis: 1, 1
- Salmonella enterica serotype O:9,46,27 O antigen biosynthesis: 1, 1
- Porphyromonas gingivalis O-LPS antigen biosynthesis: 1, 1
- tetrahydrofolate salvage from 5,10-methenyltetrahydrofolate: 1, 1
- geranyl diphosphate biosynthesis: 1, 1
- taurine biosynthesis I: 1, 1
- L-glutamate degradation IX (via 4-aminobutanoate): 1, 1
- taurine degradation III: 1, 1
- 4-aminobenzoate biosynthesis: 1, 1
- chloramphenicol biosynthesis: 1, 1
- nicotinate degradation III: 1, 1
- L-arginine degradation XI: 1, 0
- geranylgeranyl diphosphate biosynthesis: 1, 1
- L-lysine degradation IV: 1, 1
- D-xylose degradation VI: 1, 1
- L-arabinose degradation V: 1, 1
- L-phenylalanine degradation II (anaerobic): 1, 1
- phenylethylamine degradation II: 1, 1
- styrene degradation: 1, 1
- phenylethanol degradation: 1, 1
- catechol degradation to 2-hydroxypentadienoate II: 1, 1
- protocatechuate degradation III (para-cleavage pathway): 1, 1
- 4-amino-3-hydroxybenzoate degradation: 1, 1
- 2,3-dihydroxybenzoate degradation: 1, 1
- phenylmercury acetate degradation: 1, 2
- PWY-8416: 1, 1
- naphthalene degradation (aerobic): 1, 1
- carbaryl degradation: 1, 1
- D-galactonate degradation: 1, 1
- quinate degradation II: 1, 1
- gallate biosynthesis: 1, 1
- quinate degradation I: 1, 1
- L-cysteine biosynthesis VII (from S-sulfo-L-cysteine): 1, 2
- creatinine degradation II: 1, 0
- 8-amino-7-oxononanoate biosynthesis II: 1, 1
- tetrahydromethanopterin biosynthesis: 1, 0
- pyruvate fermentation to butanol II (engineered): 1, 3
- L-arginine degradation II (AST pathway): 1, 1
- 4-amino-2-methyl-5-diphosphomethylpyrimidine biosynthesis: 1, 1
- Kdo transfer to lipid IVA II: 1, 1
- Kdo transfer to lipid IVA (Vibrio cholerae serogroup O1 El Tor): 1, 1
- (5R)-carbapenem carboxylate biosynthesis: 1, 1
- cyclohexanol degradation: 1, 1
- nylon-6 oligomer degradation: 1, 1
- PYR-TO-BUT-NADPH: 1, 1
- GDP-D-glycero-alpha-D-manno-heptose biosynthesis: 1, 1
- taurine degradation I: 1, 1
- cyanate degradation: 1, 0
- cyanuric acid degradation II: 1, 0
- cyanuric acid degradation I: 1, 0
- putrescine degradation II: 1, 1
- bryostatin biosynthesis: 1, 1
- pederin biosynthesis: 1, 1
- PWY-8438: 1, 1
- mycobactin biosynthesis: 1, 1
- glycerol degradation I: 1, 0
- L-glutamate biosynthesis V: 1, 1
- pyruvate fermentation to acetone: 1, 0
- pyruvate fermentation to hexanol (engineered): 1, 0
- isopropanol biosynthesis (engineered): 1, 0
- PWY-8189: 1, 0
- PWY-8275: 1, 0
- PYR-ACCOA-FROX: 1, 0
- very long chain fatty acid biosynthesis I: 1, 1
- queuosine biosynthesis: 1, 1
- queuosine biosynthesis II (queuine salvage): 1, 1
- queuosine biosynthesis III (queuosine salvage): 1, 1
- acyl-[acyl-carrier protein] thioesterase pathway: 1, 2
- palmitoleate biosynthesis II (plants and bacteria): 1, 2
- bacterial bioluminescence: 1, 2
- mycobacterial sulfolipid biosynthesis: 1, 2
- beta myrcene degradation: 1, 1
- enterobacterial common antigen biosynthesis: 1, 1
- Escherichia coli serotype O:86 O antigen biosynthesis: 1, 1
- Escherichia coli serotype O:104 O antigen biosynthesis: 1, 1
- Escherichia coli serotype O:9a O antigen biosynthesis: 1, 1
- Escherichia coli serotype O:77/Salmonella enterica serotype O:6,14 O antigen biosynthesis: 1, 1
- Salmonella enterica serotype O:18 O antigen biosynthesis: 1, 1
- Salmonella enterica serotype O:6,7 O antigen biosynthesis: 1, 1
- Escherichia coli serotype O:15 O antigen biosynthesis: 1, 1
- Escherichia coli serotype O:7 O antigen biosynthesis: 1, 1
- Escherichia coli serotype O:8 O antigen biosynthesis: 1, 1
- Escherichia coli serotype O:55/Salmonella enterica serotype O:50 O antigen biosynthesis: 1, 1
- Escherichia coli serotype O:56 O antigen biosynthesis: 1, 1
- Escherichia coli serotype O:107 O antigen biosynthesis: 1, 1
- Escherichia coli serotype O:117 O antigen biosynthesis: 1, 1
- Escherichia coli serotype O:111/Salmonella enterica serotype O:35 O antigen biosynthesis: 1, 1
- Escherichia coli serotype O:128 O antigen biosynthesis: 1, 1
- Escherichia coli serotype O:157/Salmonella enterica serotype O:30 O antigen biosynthesis: 1, 1
- Escherichia coli serotype O:152 O antigen biosynthesis: 1, 1
- Salmonella enterica serotype O:13 O antigen biosynthesis: 1, 1
- Escherichia coli serotype O:127 O antigen biosynthesis: 1, 1
- Shigella boydii serotype 6 O antigen biosynthesis: 1, 1
- Escherichia coli serotype O:169 O antigen biosynthesis: 1, 1
- Escherichia coli serotype O:183/Shigella boydii serotype O:10 O antigen biosynthesis: 1, 1
- Escherichia coli serotype O:21/Salmonella enterica serotype O:38 O antigen biosynthesis: 1, 1
- Salmonella enterica serotype O:39 O antigen biosynthesis: 1, 1
- Escherichia coli serotype O:71/Salmonella enterica serotype O:28ac O antigen biosynthesis: 1, 1
- Escherichia coli serotype O:51/Salmonella enterica serotype O:57 O antigen biosynthesis: 1, 1
- Escherichia coli serotype O:177 O antigen biosynthesis: 1, 1
- Escherichia coli serotype O:9 O antigen biosynthesis: 1, 1
- Escherichia coli serotype O:2 O antigen biosynthesis: 1, 1
- Escherichia coli serotype O:50 O antigen biosynthesis: 1, 1
- Escherichia coli serotype O:149/Shigella boydii serotype O1 O antigen biosynthesis: 1, 1
- Escherichia coli serotype O:52 O antigen biosynthesis: 1, 1
- Escherichia coli serotype O:49 O antigen biosynthesis: 1, 1
- H. pylori 26695 O-antigen biosynthesis: 1, 1
- creatinine degradation III: 1, 1
- malonate degradation I (biotin-independent): 1, 0
- androstenedione degradation: 1, 1
- L-malate degradation I: 1, 2
- dTDP-N-acetylthomosamine biosynthesis: 1, 2
- NADH to cytochrome bd oxidase electron transfer I: 1, 2
- NADH to cytochrome bd oxidase electron transfer II: 1, 2
- nitrate reduction I (denitrification): 1, 3
- nitrate reduction VII (denitrification): 1, 3
- nitrate reduction III (dissimilatory): 1, 3
- nitrate reduction VIII (dissimilatory): 1, 3
- nitrate reduction VIIIb (dissimilatory): 1, 3
- nitrate reduction IX (dissimilatory): 1, 3
- taurine biosynthesis II: 1, 1
- 4-toluenecarboxylate degradation: 1, 2
- L-carnitine degradation I: 1, 2
- citrate lyase activation: 1, 2
- D-galacturonate degradation I: 1, 3
- 4-deoxy-L-threo-hex-4-enopyranuronate degradation: 1, 3
- D-fructuronate degradation: 1, 3
- D-glucosaminate degradation: 1, 3
- 3,6-anhydro-alpha-L-galactopyranose degradation: 1, 3
- PWY-8120: 1, 1
- acetate formation from acetyl-CoA (succinate): 1, 1
- PWY-8431: 1, 0
- D-serine degradation: 1, 0
- L-tryptophan degradation II (via pyruvate): 1, 0
- NADH to cytochrome bo oxidase electron transfer I: 1, 2
- glycerol-3-phosphate to cytochrome bo oxidase electron transfer: 1, 2
- D-lactate to cytochrome bo oxidase electron transfer: 1, 2
- NADH to cytochrome bo oxidase electron transfer II: 1, 2

Biomass reaction Bacterial Gram-negative biomass reaction: 34.9229 H2O + 0.00338811 TPP + 0.00338811 Riboflavin + 40.1655 ATP + 0.00338811 NAD + 0.00338811 GSH + 0.00338811 NADP + 0.249808 L-Glutamate + 0.249808 L-Glutamine + 0.136423 UTP + 0.00338811 FAD + 0.145888 L-Methionine + 0.00338811 S-Adenosyl-L-methionine + 0.00338811 CoA + 0.204842 L-Serine + 0.203372 GTP + 0.228824 L-Aspartate + 0.487625 L-Alanine + 0.581552 Glycine + 0.325749 L-Lysine + 0.228824 L-Asparagine + 0.00729445 Sulfate + 0.280784 L-Arginine + 0.126318 CTP + 0.0539585 L-Tryptophan + 0.240815 L-Threonine + 0.0869331 L-Cysteine + 0.00338811 Tetrahydrofolate + 0.00338811 10-Formyltetrahydrofolate + 0.00338811 5-Methyltetrahydrofolate + 0.427671 L-Leucine + 0.0246833 dATP + 0.0899308 L-Histidine + 0.401691 L-Valine + 0.0254861 dCTP + 0.0254861 dGTP + 0.00338811 Putrescine + 0.00338811 Spermidine + 0.0246833 TTP + 0.275788 L-Isoleucine + 0.00729445 Mg + 0.013799 Bactoprenyl diphosphate + 0.00338811 Heme + 0.00729445 Mn2+ + 0.00729445 Zn2+ + 0.00729445 Co2+ + 0.00729445 fe3 + 0.209839 L-Proline + 0.130899 L-Tyrosine + 0.175865 L-Phenylalanine + 0.00338811 ACP + 0.00729445 Ca2+ + 0.00729445 Cu2+ + 0.00729445 Fe2+ + 0.00729445 K+ + 0.00338811 Calomide + 0.00338811 Menaquinone 8 + 0.00338811 2-Demethylmenaquinone 8 + 0.00729445 Cl- + 0.00338811 Pyridoxal phosphate + 0.00338811 Siroheme + 0.0104044 Phosphatidylglycerol dioctadecanoyl + 0.0104044 Stearoylcardiolipin (B. subtilis) + 0.0104044 Diisoheptadecanoylphosphatidylglycerol + 0.0104044 Isoheptadecanoylcardiolipin (B. subtilis) + 0.0104044 Dianteisoheptadecanoylphosphatidylglycerol + 0.0104044 Anteisoheptadecanoylcardiolipin (B. subtilis) + 0.0104044 phosphatidylethanolamine dioctadecanoyl + 0.0104044 Dianteisoheptadecanoylphosphatidylethanolamine + 0.0104044 Diisoheptadecanoylphosphatidylethanolamine + 0.013799 core oligosaccharide lipid A + 0.013799 Peptidoglycan polymer (n subunits) => 0.731928 PPi + 39.9927 Phosphate + 40 H+ + 40 ADP + 0.00338811 Dimethylbenzimidazole + 0.00338811 Cobinamide + 0.00338811 apo-ACP + 0.013799 Peptidoglycan polymer (n-1 subunits) + Biomass